2104.464 (emmamglass/PATHGENN), a genome-scale metabolic model of Mycoplasmoides pneumoniae: subsystems with one or two reactions
The model file names no subsystems; reactions are grouped by the subsystem or pathway that their identifiers have in BiGG, VMH, KEGG or MetaCyc, so a group may be only a fragment of its pathway.
The model names genes by KEGG entries, such as mpn:MPN495. These are probably homologs, not this organism's own genes.

1. rxn07486, EC 2.7.1.69
   L-Ascorbate + Protein N-pros-phosphohistidine ⇌ L-Ascorbate 6-phosphate + Protein histidine  (cytosol)
   Genes: mpn:MPN495 or mpn:MPN496 or mpn:MPN494
Subsystem: Ascorbate and aldarate metabolism

1. Formaldehyde dehydrogenase, EC 1.2.1.46
   Formaldehyde + H2O + NAD ⇌ Formate + NADH + 2 H+  (cytosol)
   Genes: strd:NI25_19920
2. cis-3-Chloro-2-propene-1-ol:NAD+ oxidoreductase, EC 1.1.1.1
   cis-3-Chloro-2-propene-1-ol + NAD ⇌ cis-3-Chloroallyl aldehyde + NADH + H+  (cytosol)
   Genes: phb:HYN04_09505
Subsystem: Chloroalkane and chloroalkene degradation

1. Adenylyl-Molybdopterin:Molybdate Molybdate Transferase (Amp-Forming), EC 2.10.1.1
   Molybdate + 5'-O-{[({[(5aR,8R,9aR)-2-amino-4-oxo-6-sulfanyl-7-sulfido-3,5,5a,8,9a,10-hexahydro-4H-pyrano[3,2-g]pteridin-8-yl]methoxy}phosphinato)oxy]phosphinato}adenosine + H+ ⇌ Mo-molybdopterin + AMP + H2O  (cytosol)
   Genes: aai:AARI_04680 or iva:Isova_2221
Subsystem: molybdenum cofactor biosynthesis

1. 3'-Phospho-5'-Adenylyl Sulfate 3'-Phosphohydrolase, EC 3.1.3.7
   H2O + 3-phosphoadenylylsulfate → Phosphate + APS  (cytosol)
   Genes: mpn:MPN549 or mpn:MPN140
2. Methanethiol:oxygen oxidoreductase, EC 1.8.3.4
   H2O + O2 + MTTL → H2O2 + Formaldehyde + H+ + H2S  (cytosol)
Subsystem: Sulfur metabolism

1. Tyrosine Transaminase, EC 2.6.1.1, 2.6.1.5, 2.6.1.57
   2-Oxoglutarate + L-Tyrosine ⇌ L-Glutamate + p-hydroxyphenylpyruvate  (cytosol)
   Genes: mdv:C5Q96_00430
2. Nadh:Menaquinone Oxidoreductase, EC 1.6.5.2
   mql7 + NADH + H+ ⇌ Menaquinol + NAD  (cytosol)
   Genes: smd:Smed_3499
Subsystem: Ubiquinone and other terpenoid-quinone biosynthesis

1. L-arogenate:2-oxoglutarate aminotransferase, EC 2.6.1.57, 2.6.1.78
   Oxaloacetate + Pretyrosine ⇌ L-Aspartate + Prephenate  (cytosol)
   Genes: mdv:C5Q96_00430
2. ANPRT, EC 2.4.2.18
   Anthranilate + PRPP → N-5-phosphoribosyl-anthranilate + PPi + H+  (cytosol)
   Genes: daa:AKL17_1428
Subsystem: Phenylalanine, tyrosine and tryptophan biosynthesis

1. 1-deoxy-1-imino-D-erythrose 4-phosphate synthase, EC 2.2.1.1
   ribose-5-phosphate + Aminofructose 6-phosphate ⇌ Iminoerythrose 4-phosphate + Sedoheptulose7-phosphate  (cytosol)
   Genes: mpn:MPN082
Subsystem: Biosynthesis of ansamycins

1. Transketolase, Putative, EC 2.2.1.1
   D-fructose-6-phosphate + Glyceraldehyde3-phosphate ⇌ D-Erythrose4-phosphate + D-Xylulose5-phosphate  (cytosol)
   Genes: mpn:MPN082
2. Sedoheptulose 1,7-Bisphosphate D-Glyceraldehyde-3-Phosphate-Lyase, EC 4.1.2.-, 4.1.2.13
   Glycerone-phosphate + D-Erythrose4-phosphate ⇌ Sedoheptulose 1,7-bisphosphate  (cytosol)
   Genes: mpn:MPN025
Subsystem: Carbon fixation in photosynthetic organisms

1. Pyruvate Dehydrogenase, EC 1.2.1.-, 1.2.1.M10, 1.2.4.1
   CoA + NAD + Pyruvate ⇌ Acetyl-CoA + NADH + CO2  (cytosol)
   Genes: mpn:MPN393 or mpn:MPN391 or mpn:MPN390 or mpn:MPN392
Subsystem: pyruvate fermentation to acetate and lactate I

1. Trichloroethanol:NAD+ oxidoreductase, EC 1.1.1.1
   Chloral hydrate + NADH + H+ ⇌ Trichloroethanol + H2O + NAD  (cytosol)
   Genes: phb:HYN04_09505
Subsystem: Metabolism of xenobiotics by cytochrome P450

1. Alcohol:Nad+ Oxidoreductase, EC 1.1.1.1
   (2-Naphthyl)methanol + NAD ⇌ 2-Naphthaldehyde + NADH + H+  (cytosol)
   Genes: phb:HYN04_09505
2. 1-Hydroxymethylnaphthalene:Nad+ Oxidoreductase, EC 1.1.1.1
   1-Naphthalenemethanol + NAD ⇌ 1-Naphthaldehyde + NADH + H+  (cytosol)
   Genes: phb:HYN04_09505
Subsystem: Naphthalene degradation

1. primary_alcohol:NAD+ oxidoreductase, EC 1.1.1.1, 1.1.1.71
   1-Alcohol + NAD ⇌ RCHO + NADH + H+  (cytosol)
   Genes: phb:HYN04_09505
2. Probable Enoyl-Coa Hydratase/Isomerase, EC 4.2.1.-, 4.2.1.17, 4.2.1.55
   Crotonyl-CoA + H2O ⇌ (S)-3-Hydroxybutyryl-CoA  (cytosol)
   Genes: dex:HWD60_13890
Subsystem: Fatty Acid Degradation

1. 3,4-Dihydroxyphenylglycolaldehyde Reductase, EC 1.1.1.1
   3,4-Dihydroxymandelaldehyde + NADH + H+ ⇌ 3,4-Dihydroxyphenylethyleneglycol + NAD  (cytosol)
   Genes: phb:HYN04_09505
2. 4-Hydroxyphenylpyruvate:oxygen oxidoreductase (decarboxylating), EC 1.2.3.13
   2 p-hydroxyphenylpyruvate + O2 → 2 4-Hydroxyphenylacetate + 2 CO2  (cytosol)
Subsystem: Tyrosine metabolism

1. Retinol Dehydrogenase, EC 1.1.1.1, 1.1.1.105
   Retinol + NAD ⇌ Retinal + NADH + H+  (cytosol)
   Genes: phb:HYN04_09505
Subsystem: Retinol metabolism

1. ATP:carbamate phosphotransferase, EC 2.7.2.2
   Carbamate + ATP ⇌ Carbamoylphosphate + ADP  (cytosol)
   Genes: mpn:MPN307 or haxi:HAALTHF_04080n
Subsystem: Nitrogen metabolism

1. pyridoxine 5'-phosphate synthase, EC 2.6.99.2
   3-Amino-2-oxopropyl phosphate + 1-deoxy-D-xylulose5-phosphate → Pyridoxine phosphate + 2 H2O + Phosphate + H+  (cytosol)
   Genes: tmai:FVE67_08010
Subsystem: Vitamin B6 metabolism

1. Glu-Trna(Gln):L-Glutamine Amido-Ligase(Adp-Forming), EC 6.3.5.7
   L-Glutamine + Glu-tRNA(Gln) + H2O + ATP ⇌ Gln-tRNA(Gln) + ADP + Phosphate + L-Glutamate + H+  (cytosol)
   Genes: mpn:MPN238 or mpn:MPN237 or dsa:Desal_1564
2. Asp-tRNA(Asn):L-glutamine amido-ligase (ADP-forming), EC 6.3.5.6
   Asn-tRNA(Asn) + ADP + Phosphate + L-Glutamate + 2 H+ ⇌ Asp-tRNA(Asn) + H2O + ATP + L-Glutamine  (cytosol)
   Genes: mpn:MPN238 or mpn:MPN237 or dsa:Desal_1564
Subsystem: Aminoacyl-tRNA biosynthesis

1. 2-C-methyl-D-erythritol 2,4-cyclodiphosphate synthase, EC 4.6.1.12
   2-C-methyl-D-erythritol2-4-cyclodiphosphate + CMP → 2-phospho-4--cytidine5-diphospho-2-C-methyl-D-erythritol  (cytosol)
   Genes: tta:Theth_0375
Subsystem: Terpenoid backbone biosynthesis

1. Aminomethyltransferase, EC 1.4.4.2, 1.8.1.4, 2.1.2.10
   Glycine + NAD + Tetrahydrofolate ⇌ NADH + CO2 + NH3 + 5-10-Methylenetetrahydrofolate  (cytosol)
   Genes: mpn:MPN390
2. Isocitrate Glyoxylate-Lyase (Succinate-Forming), EC 4.1.3.1
   Isocitrate ⇌ Glyoxalate + Succinate  (cytosol)
Subsystem: Glyoxylate and dicarboxylate metabolism

1. 2-Oxoglutarate dehydrogenase complex, EC 1.2.1.M9, 1.2.4.2, 1.8.1.4
   NAD + CoA + 2-Oxoglutarate ⇌ Succinyl-CoA + NADH + CO2  (cytosol)
   Genes: mpn:MPN390
Subsystem: superpathway of cytosolic glycolysis (plants), pyruvate dehydrogenase and TCA cycle

1. ATP:lipoate adenylyltransferase, EC 2.7.7.63
   (R)-Lipoic acid + ATP → PPi + Lipoyl-AMP  (cytosol)
   Genes: mpn:MPN389
2. rxn07585, EC 2.7.7.63
   Lipoyl-AMP + Apoprotein ⇌ Protein N6-(lipoyl)lysine + AMP + 2 H+  (cytosol)
   Genes: mpn:MPN389
Subsystem: Lipoic acid metabolism

1. Acrylamidase, EC 3.5.1.4
   Acrylamide + H2O → Acrylate + NH3  (cytosol)
   Genes: lagg:B0E33_10030
Subsystem: Styrene degradation

1. Indole Acetamide Hydrolase, EC 3.5.1.4
   Indole-3-acetamide + H2O → Indoleacetate + NH3  (cytosol)
   Genes: lagg:B0E33_10030
Subsystem: Tryptophan metabolism

1. Acylamide aminohydrolase, EC 3.5.1.4
   Benzamide + H2O → Benzoate + NH3  (cytosol)
   Genes: lagg:B0E33_10030
Subsystem: Aminobenzoate degradation

1. Acylneuraminyl hydrolase, EC 3.2.1.18
   Cerebroside + 5-acetamido-3,5-dideoxy-D-glycero-beta-D-galacto-non-2-ulopyranosonate ⇌ GM4 + H2O  (cytosol)
   Genes: bbp:BBPR_1793
Subsystem: Sphingolipid metabolism

1. 3-Hydroxypropionyl-CoA hydro-lyase, EC 4.2.1.116, 4.2.1.17
   3-Hydroxypropanoyl-CoA ⇌ Acrylyl-CoA + H2O  (cytosol)
   Genes: dex:HWD60_13890
Subsystem: beta-Alanine metabolism

1. Atech2, EC 4.2.1.119, 4.2.1.17, 4.2.1.55
   3-Hydroxybutanoyl-CoA ⇌ H2O + Crotonyl-CoA  (cytosol)
   Genes: dex:HWD60_13890
Subsystem: unsaturated, even numbered fatty acid beta-oxidation

1. GDPmannose:dolichyl-phosphate O-beta-D-mannosyltransferase, EC 2.4.1.83
   GDP-mannose + Dolichyl phosphate + H+ ⇌ Dolichyl phosphate D-mannose + GDP  (cytosol)
   Genes: nir:NSED_09940
Subsystem: N-Glycan biosynthesis

1. Acetate Kinase (Ec:2.7.2.1), EC 2.7.2.15
   Acetate + ATP ⇌ Acetylphosphate + ADP  (cytosol)
   Genes: mpn:MPN533
2. Acetyl-Coa:Phosphate Acetyltransferase, EC 2.3.1.8
   Phosphate + Acetyl-CoA ⇌ CoA + Acetylphosphate  (cytosol)
   Genes: mpj:MPNE_0501
Subsystem: Taurine and hypotaurine metabolism

1. Protein-N(pai)-phosphohistidine:sugar N(pai)-phosphotransferase, EC 2.7.1.69
   Maltose + Protein N-pros-phosphohistidine ⇌ maltose-6-phosphate + Protein histidine  (cytosol)
   Genes: sply:Q5A_010075
Subsystem: Starch and sucrose metabolism

1. Udp-N-Acetylmuramoyl-L-Alanyl-D-Glutamyl-L-Lysine:Alanyl-D-Alanine Ligase (Adp-Forming), EC 6.3.2.10
   UDP-N-acetylmuramoyl-L-alanyl-D-glutamyl-L-lysine + ATP + Ala-Ala ⇌ UDP-N-acetylmuramoyl-L-alanyl-D-glutamyl-L-lysyl-D-alanyl-D-alanine + ADP + Phosphate + H+  (cytosol)
   Genes: thu:AC731_011185
Subsystem: Peptidoglycan biosynthesis

1. Phosphoenolpyruvate:glycerone phosphotransferase, EC 2.7.1.121
   Glycerone + Phosphoenolpyruvate → Pyruvate + Glycerone-phosphate  (cytosol)
   Genes: amy:ADJ76_02425
Subsystem: glycerol degradation V

1. GLUN, EC 3.5.1.2, 3.5.1.38, 6.3.5.4
   H2O + L-Glutamine → NH3 + L-Glutamate  (cytosol)
   Genes: haxi:HAALTHF_04080n
2. (S)-1-Pyrroline-5-Carboxylate:Nad+ Oxidoreductase, EC 1.5.1.12
   1-Pyrroline-5-carboxylate + 2 H2O + NAD ⇌ NADH + L-Glutamate + H+  (cytosol)
Subsystem: Alanine, aspartate and glutamate metabolism

1. Acyl-Coa:Sn-Glycerol-3-Phosphate 1-O-Acyltransferase, EC 2.3.1.15
   strcoa + Glycerol-3-phosphate ⇌ 1-octadecanoyl-sn-glycerol 3-phosphate + CoA  (cytosol)
Subsystem: superpathway of phospholipid biosynthesis I (bacteria)

1. L-Alpha-Aminoadipate Delta-Semialdehyde:Nad+ Oxidoreductase, EC 1.2.1.31
   Allysine + NAD(P)+ + H2O ⇌ L-2-Aminoadipate + NADH-P-OR-NOP + 2 H+  (cytosol)
Subsystem: L-lysine degradation XI (mammalian)

1. benzene-1,4-diol synthase, EC 3.5.4.-
   p-Aminophenol + H2O + H+ ⇌ Quinol + NH3  (cytosol)
Subsystem: 4-aminophenol degradation

1. R09996
   2 NO ⇌ N2 + O2  (cytosol)
Subsystem: nitrite-dependent anaerobic methane oxidation

1. 4-Hydroxyphenylacetate Hydrolase, EC 3.1.1.-, 3.1.1.2
   4-Hydroxyphenylacetate + H2O ⇌ Acetate + Quinol  (cytosol)
Subsystem: Bisphenol degradation

1. rxn46348_c, EC 1.3.1.101
   (2S)-2,3-bis{[(3R,7R,11R)-3,7,11,15-tetramethylhexadecyl]oxy}propyl phosphate + 8 NAD(P)+ ⇌ 2,3-Bis-O-(geranylgeranyl)glycerol 1-phosphate + 8 H+ + 8 NADH-P-OR-NOP  (cytosol)
2. rxn45744_c
   16 Oxidized-ferredoxins + (2S)-2,3-bis{[(3R,7R,11R)-3,7,11,15-tetramethylhexadecyl]oxy}propyl phosphate ⇌ 16 H+ + 2,3-Bis-O-(geranylgeranyl)glycerol 1-phosphate + 16 Reduced-ferredoxins  (cytosol)
Subsystem: archaetidylserine and archaetidylethanolamine biosynthesis

1. rxn46323_c, EC 1.19.6.1
   16 H2O + 16 ATP + N2 + 4 Reduced-flavodoxins ⇌ 16 ADP + 16 Phosphate + 2 NH3 + 6 H+ + H2 + 4 Oxidized-flavodoxins  (cytosol)
2. Reduced Flavodoxin:Dinitrogen Oxidoreductase (Atp-Hydrolysing), EC 1.19.6.1
   H2O + ATP + 7 H+ + N2 + 6 Reduced-flavodoxins ⇌ ADP + Phosphate + 2 NH3 + 6 Oxidized-flavodoxins  (cytosol)
Subsystem: nitrogen fixation II (flavodoxin)

1. bifurcating [FeFe] hydrogenase, EC 1.12.1.4
   NAD + 2 H2 + 2 Oxidized-ferredoxins ⇌ NADH + 3 H+ + 2 Reduced-ferredoxins  (cytosol)
Subsystem: hydrogen production I

1. rxn45616_c, EC 1.2.7.10
   Oxalate + 2 Oxidized-ferredoxins ⇌ 2 CO2 + 2 Reduced-ferredoxins  (cytosol)
Subsystem: oxalate degradation I

1. Pyruvate:2-Oxobutanoate Acetaldehydetransferase (Decarboxylating), EC 2.2.1.6
   Pyruvate + H+ + 2-Oxobutyrate ⇌ 2-Aceto-2-hydroxybutanoate + CO2  (cytosol)
Subsystem: Valine, leucine and isoleucine biosynthesis

1. RXN-2802
   2 H2O + Acetyl-CoA → CoA + Glyoxalate + 5 H+  (cytosol)
Subsystem: formaldehyde assimilation I (serine pathway)

1. rxn41427_c, EC 2.8.1.m
   3 H+ + H2S + L-Aspartate4-semialdehyde + 2 Reduced-ferredoxins ⇌ H2O + Homocysteine + 2 Oxidized-ferredoxins  (cytosol)
Subsystem: L-methionine biosynthesis IV (archaea)

1. RXN-9458.ce
   2 Fe2+ [extracellular] ⇌ 2 Fe2+ [cytosol]
Subsystem: iron reduction and absorption

1. L-Lysine:Pyruvate Aminotransferase
   Pyruvate + L-Lysine ⇌ L-Alanine + Allysine  (cytosol)
Subsystem: L-lysine degradation IX